Cardiolipin Biosynthesis CL(i-12:0/17:0/a-21:0/22:0) (SMP0224745)

Organism: Homo sapiens
Category: Metabolite Pathway / Metabolic

Description:
Cardiolipin (CL) is an important component of the inner mitochondrial membrane where it constitutes about 20% of the total lipid composition. It is essential for the optimal function of numerous enzymes that are involved in mitochondrial energy metabolism (Wikipedia). Cardiolipin biosynthesis occurs mainly in the mitochondria, but there also exists an alternative synthesis route for CDP-diacylglycerol that takes place in the endoplasmic reticulum. This second route may supplement this pathway. All membrane-localized enzymes are coloured dark green in the image. First, dihydroxyacetone phosphate (or glycerone phosphate) from glycolysis is used by the cytosolic enzyme glycerol-3-phosphate dehydrogenase [NAD(+)] to synthesize sn-glycerol 3-phosphate. Second, the mitochondrial outer membrane enzyme glycerol-3-phosphate acyltransferase esterifies an acyl-group to the sn-1 position of sn-glycerol 3-phosphate to form 1-acyl-sn-glycerol 3-phosphate (lysophosphatidic acid or LPA). Third, the enzyme 1-acyl-sn-glycerol-3-phosphate acyltransferase converts LPA into phosphatidic acid (PA or 1,2-diacyl-sn-glycerol 3-phosphate) by esterifying an acyl-group to the sn-2 position of the glycerol backbone. PA is then transferred to the inner mitochondrial membrane to continue cardiolipin synthesis. Fourth, magnesium-dependent phosphatidate cytidylyltransferase catalyzes the conversion of PA into CDP-diacylglycerol. Fifth, CDP-diacylglycerol--glycerol-3-phosphate 3-phosphatidyltransferase synthesizes phosphatidylglycerophosphate (PGP). Sixth, phosphatidylglycerophosphatase and protein-tyrosine phosphatase dephosphorylates PGP to form phosphatidylglycerol (PG). Last, cardiolipin synthase catalyzes the synthesis of cardiolipin by transferring a phosphatidyl group from a second CDP-diacylglycerol to PG. It requires a divalent metal cation cofactor.

References:
PMID 16678169, PMID 21173190, PMID 22409430, PMID 18238778, PMID 24549054, PMID 7772607, PMID 14702039, PMID 17974005